AGORA2 Carnobacterium maltaromaticum DSM 20722: Cell wall biosynthesis
Organism: Carnobacterium maltaromaticum DSM 20722
68 reactions and 32 genes.

1. CDP-glycerol polyglycerophosphate glycerophosphotransferase
   N-Acetyl-beta-D-mannosaminyl-1,4-N-acetyl-D- glucosaminyldiphosphoundecaprenol + 45 CDPglycerol ⇌ 45 CMP + 45 H+ + Prenol-45n teichoic acid  (cytosol)
   Genes: IV75_RS10925 and unknown gene

2. D-alanine-polyphosphoribitol ligase
   45 D-alanine + 45 ATP + Prenol-45n teichoic acid → 45 AMP + 45 H2O + 45 Diphosphate + Prenol-45n teichoic acid-alanine substituted  (cytosol)
   Genes: IV75_RS10190 and IV75_RS10200 and IV75_RS10195 and IV75_RS10185

3. Teichoic acid D-alanine substituted export
   Peptidoglycan polymer (n-1 subunits) + Prenol-45n teichoic acid-alanine substituted ⇌ glycerol teichoic acid (n=45), linked, D-ala substituted + Undecaprenyl phosphate  (cytosol)

4. UDP-N-acetylglucosamine:undecaprenylphosphate N-acetylglucosamine -1-phosphate transferase, EC 2.7.8.33
   UDP-N-acetyl-alpha-D-glucosamine(2-) + Undecaprenyl phosphate → UMP + Undecaprenyl diphospho N-acetyl-glucosamine  (cytosol)
   Genes: IV75_RS07380

5. Minor teichoic acid synthesis (n=30)
   H2O + 30 UDP-N-acetyl-D-galactosamine(2-) + 30 UDPglucose ⇌ minor teichoic acid (acetylgalactosamine glucose phosphate, n=30) + 30 UDP + 30 UMP  (cytosol)

6. teichuronic acid n=45 unlinked GalNAc-GlcA repeated
   45 UDP-N-acetyl-D-galactosamine(2-) + 45 UDP-D-glucuronate ⇌ 45 H+ + teichuronic acid (GlcA + GalNac, 45 repeating unit) + 45 UDP + 45 UMP  (cytosol)
   Genes: unknown gene and IV75_RS15010 and unknown genes and IV75_RS15000

7. phospho-N-acetylmuramoyl-pentapeptide-transferase (gamma-glutamate), EC 2.7.8.13
   UDP-N-acetylmuramoyl-L-alanyl-gamma-D-glutamyl-L-lysyl-D-alanyl-D-alanine + Undecaprenyl phosphate → Undecaprenyl-diphospho-N-acetylmuramoyl-L-alanyl-gamma-D-glutamyl-L-lysyl-D-alanyl-D-alanine + UMP  (cytosol)
   Genes: IV75_RS14420

8. UDP-N-acetylglucosamine-N-acetylmuramyl-(pentapeptide)pyrophosphoryl-undecaprenol N-acetylglucosamine transferase, EC 2.4.1.227
   Undecaprenyl-diphospho-N-acetylmuramoyl-L-alanyl-gamma-D-glutamyl-L-lysyl-D-alanyl-D-alanine + UDP-N-acetyl-alpha-D-glucosamine(2-) → H+ + Undecaprenyl-diphospho-N-acetylmuramoyl-(N-acetylglucosamine)-L-alanyl-gamma-D-glutamyl-L-lysyl-D-alanyl-D-alanine + UDP  (cytosol)
   Genes: IV75_RS14430

9. glutamine synthetase (uaaGgla), EC 6.3.1.2
   ATP + Ammonium + Undecaprenyl-diphospho-N-acetylmuramoyl-(N-acetylglucosamine)-L-alanyl-gamma-D-glutamyl-L-lysyl-D-alanyl-D-alanine → ADP + H+ + phosphate + Undecaprenyl-diphospho-N-acetylmuramoyl-(N-acetylglucosamine)-L-alanyl-D-isoglutaminyl-L-lysyl-D-alanyl-D-alanine  (cytosol)
   Genes: IV75_RS09530

10. phospho-N-acetylmuramoyl-pentapeptide-transferase (meso-2,6-diaminopimelate), EC 2.7.8.13
   Undecaprenyl phosphate + UDP-N-acetylmuramoyl-L-alanyl-D-glutamyl-meso-2,6-diaminopimeloyl-D-alanyl-D-alanine → Undecaprenyl-diphospho-N-acetylmuramoyl-L-alanyl-D-glutamyl-meso-2,6-diaminopimeloyl-D-alanyl-D-alanine + UMP  (cytosol)
   Genes: IV75_RS14420

11. UDP-N-acetylglucosamine-N-acetylmuramyl-(pentapeptide)pyrophosphoryl-undecaprenol N-acetylglucosamine transferase, EC 2.4.1.227
   UDP-N-acetyl-alpha-D-glucosamine(2-) + Undecaprenyl-diphospho-N-acetylmuramoyl-L-alanyl-D-glutamyl-meso-2,6-diaminopimeloyl-D-alanyl-D-alanine → H+ + Undecaprenyl-diphospho-N-acetylmuramoyl-(N-acetylglucosamine)-L-ala-D-glu-meso-2,6-diaminopimeloyl-D-ala-D-ala + UDP  (cytosol)
   Genes: IV75_RS14430

12. glutamine synthetase (uaagmda), EC 6.3.1.2
   ATP + Ammonium + Undecaprenyl-diphospho-N-acetylmuramoyl-(N-acetylglucosamine)-L-ala-D-glu-meso-2,6-diaminopimeloyl-D-ala-D-ala → ADP + H+ + phosphate + Undecaprenyl-diphospho-N-acetylmuramoyl-(N-acetylglucosamine)-L-alanyl-D-glutaminyl-meso-2,6-diaminopimeloyl-D-alanyl-D-alanine  (cytosol)
   Genes: IV75_RS09530

13. Peptidoglycan subunit synthesis
   Peptidoglycan polymer (n-1 subunits) + H+ + Undecaprenyl-diphospho-N-acetylmuramoyl-(N-acetylglucosamine)-L-ala-D-glu-meso-2,6-diaminopimeloyl-D-ala-D-ala → Peptidoglycan polymer (n subunits) + CO2 + Undecaprenyl diphosphate  (cytosol)
   Genes: IV75_RS01820 or IV75_RS10095 or IV75_RS14095

14. undecaprenyl-diphosphatase, EC 3.6.1.27
   H2O + Undecaprenyl diphosphate → H+ + phosphate + Undecaprenyl phosphate  (cytosol)
   Genes: IV75_RS12940

15. Teichoic acid glucose substituted export
   Peptidoglycan polymer (n-1 subunits) + Prenol-45n teichoic acid-glucose substituted ⇌ glycerol teichoic acid (n=45), linked, glucose substituted + Undecaprenyl phosphate  (cytosol)

16. Teichoic acid unsubstituted export
   Peptidoglycan polymer (n-1 subunits) + Prenol-45n teichoic acid ⇌ glycerol teichoic acid (n=45), linked, unsubstituted + Undecaprenyl phosphate  (cytosol)

17. Polyglycerol-phosphate alpha-glucosyltransferase
   Prenol-45n teichoic acid + 45 UDPglucose ⇌ 45 H+ + Prenol-45n teichoic acid-glucose substituted + 45 UDP  (cytosol)
   Genes: IV75_RS05495

18. Ethanolamine ammonia-lyase, EC 4.3.1.7
   Ethanolamine → Acetaldehyde + Ammonium  (cytosol)
   Genes: IV75_RS12500 or IV75_RS12505

19. glucosamine-1-phosphate N-acetyltransferase, EC 2.3.1.157
   Acetyl-CoA + D-Glucosamine 1-phosphate → N-Acetyl-D-glucosamine 1-phosphate + CoA + H+  (cytosol)
   Genes: IV75_RS12575 and IV75_RS12575

20. glutamine synthetase (uaaAgld), EC 6.3.1.2
   ATP + Ammonium + Undecaprenyl-diphospho-N-acetylmuramoyl-(N-acetylglucosamine)-L-alanyl-D-glutamyl-L-lysyl-D-alanyl-D-alanine → ADP + H+ + phosphate + Undecaprenyl-diphospho-N-acetylmuramoyl-(N-acetylglucosamine)-L-alanyl-D-glutaminyl-L-lysyl-D-alanyl-D-alanine  (cytosol)
   Genes: IV75_RS09530

21. Hexadecanoyl(palmitoyl)-glycerol-3-phosphate O-acyltransferase
   Glycerol 3-phosphate + fa6coa,Iso-C16:0 CoA Isohexadecanoyl-CoA ⇌ 1-hexadecanoyl-sn-glycerol 3-phosphate + CoA  (cytosol)
   Genes: IV75_RS01350 and (IV75_RS02015 or IV75_RS13180)

22. phosphoglucosamine mutase, EC 5.4.2.10
   D-Glucosamine 1-phosphate ⇌ D-Glucosamine 6-phosphate  (cytosol)
   Genes: IV75_RS07200 or IV75_RS13375

23. Stearoyl-glycerol-3-phosphate O-acyltransferase
   Glycerol 3-phosphate + Stearoyl-CoA (n-C18:0CoA) → 1-octadecanoyl-sn-glycerol 3-phosphate + CoA  (cytosol)
   Genes: IV75_RS01350 and (IV75_RS13180 or IV75_RS02015)

24. Tetradecanoyl-CoA(myristoyl)-glycerol-3-phosphate O-acyltransferase
   Glycerol 3-phosphate + Tetradecanoyl-CoA (n-C14:0CoA) ⇌ 1-tetradecanoyl-sn-glycerol 3-phosphate + CoA  (cytosol)
   Genes: IV75_RS01350 and (IV75_RS02015 or IV75_RS13180)

25. DTDP-4-Dehydrorhamnose 3, 5-Epimerase, EC 5.1.3.13
   dTDP-4-dehydro-6-deoxy-alpha-D-glucose(2-) → dTDP-4-dehydro-6-deoxy-L-mannose(2-)  (cytosol)
   Genes: IV75_RS07460

26. myristoyl-lipoteichoic acid synthesis (n=24), linked, unsubstituted, EC 2.7.8.12
   24 CDPglycerol + Diglucosyl-1,2 dimyristoylglycerol ⇌ 24 CMP + 24 H+ + Myristoyllipoteichoic acid (n=24), linked, unsubstituted  (cytosol)
   Genes: IV75_RS10925

27. Myristoyl-lipoteichoic acid synthesis n=24 linked glucose substituted
   Myristoyllipoteichoic acid (n=24), linked, unsubstituted + 24 UDPglucose ⇌ 24 H+ + Myristoyllipoteichoic acid (n=24), linked, glucose substituted + 24 UDP  (cytosol)
   Genes: IV75_RS05495

28. Myristoyl-lipoteichoic acid synthesis n=24 unlinked D-alanine substituted
   24 D-alanine + 24 ATP + Myristoyllipoteichoic acid (n=24), linked, unsubstituted → 24 AMP + 24 H2O + Myristoyllipoteichoic acid (n=24), linked, D-alanine substituted + 24 Diphosphate  (cytosol)
   Genes: IV75_RS10185

29. myristoyl-lipoteichoic acid synthesis (n=24), linked, N-acetylglucosamine substituted, EC 2.7.8.-
   Myristoyllipoteichoic acid (n=24), linked, unsubstituted + 24 UDP-N-acetyl-alpha-D-glucosamine(2-) ⇌ 24 H+ + Myristoyllipoteichoic acid (n=24), linked, N-acetyl-D-glucosamine + 24 UDP  (cytosol)
   Genes: IV75_RS07380

30. palmitoyl-lipoteichoic acid synthesis (n=24), linked, unsubstituted, EC 2.7.8.12
   24 CDPglycerol + Diglucosyl-1,2 dipalmitoylglycerol ⇌ 24 CMP + 24 H+ + Palmitoyllipoteichoic acid (n=24), linked, unsubstituted  (cytosol)
   Genes: IV75_RS10925

31. Palmitoyl-lipoteichoic acid synthesis n=24 linked glucose substituted
   Palmitoyllipoteichoic acid (n=24), linked, unsubstituted + 24 UDPglucose ⇌ 24 H+ + Palmitoyllipoteichoic acid (n=24), linked, glucose substituted + 24 UDP  (cytosol)
   Genes: IV75_RS05495

32. Palmitoyl-lipoteichoic acid synthesis n=24 unlinked D-alanine substituted
   24 D-alanine + 24 ATP + Palmitoyllipoteichoic acid (n=24), linked, unsubstituted → 24 AMP + 24 H2O + Palmitoyllipoteichoic acid (n=24), linked, D-alanine substituted + 24 Diphosphate  (cytosol)
   Genes: IV75_RS10185

33. palmitoyl-lipoteichoic acid synthesis (n=24), linked, N-acetylglucosamine substituted, EC 2.7.8.-
   Palmitoyllipoteichoic acid (n=24), linked, unsubstituted + 24 UDP-N-acetyl-alpha-D-glucosamine(2-) ⇌ 24 H+ + Palmitoyllipoteichoic acid (n=24), linked, N-acetyl-D-glucosamine + 24 UDP  (cytosol)
   Genes: IV75_RS07380

34. stearoyl-lipoteichoic acid synthesis (n=24), linked, unsubstituted, EC 2.7.8.12
   24 CDPglycerol + Diglucosyl-1,2 distearoylglycerol ⇌ 24 CMP + 24 H+ + Stearoyllipoteichoic acid (n=24), linked, unsubstituted  (cytosol)
   Genes: IV75_RS10925

35. Stearoyl-lipoteichoic acsd synthesis n=24 linked glucose substituted
   Stearoyllipoteichoic acid (n=24), linked, unsubstituted + 24 UDPglucose ⇌ 24 H+ + Stearoyllipoteichoic acid (n=24), linked, glucose substituted + 24 UDP  (cytosol)
   Genes: IV75_RS05495

36. Stearoyl-lipoteichoic acid synthesis n=24 unlinked D-alanine substituted
   24 D-alanine + 24 ATP + Stearoyllipoteichoic acid (n=24), linked, unsubstituted → 24 AMP + 24 H2O + 24 Diphosphate + Stearoyllipoteichoic acid (n=24), linked, D-alanine substituted  (cytosol)
   Genes: IV75_RS10185

37. stearoyl-lipoteichoic acid synthesis (n=24), linked, N-acetylglucosamine substituted, EC 2.7.8.-
   Stearoyllipoteichoic acid (n=24), linked, unsubstituted + 24 UDP-N-acetyl-alpha-D-glucosamine(2-) ⇌ 24 H+ + Stearoyllipoteichoic acid (n=24), linked, N-acetyl-D-glucosamine + 24 UDP  (cytosol)
   Genes: IV75_RS07380

38. anteisopentadecanoyl-lipoteichoic acid synthesis (n=24), linked, unsubstituted, EC 2.7.8.12
   24 CDPglycerol + Diglucosyl-1,2 dianteisopentadecanoylglycerol ⇌ Anteisopentadecanoyllipoteichoic acid (n=24), linked, unsubstituted + 24 CMP + 24 H+  (cytosol)
   Genes: IV75_RS10925

39. Anteisopentadecanoyl-lipoteichoic acid synthesis n=24 linked glucose substituted
   Anteisopentadecanoyllipoteichoic acid (n=24), linked, unsubstituted + 24 UDPglucose ⇌ Anteisopentadecanoyllipoteichoic acid (n=24), linked, glucose substituted + 24 H+ + 24 UDP  (cytosol)
   Genes: IV75_RS05495

40. Anteisopentadecanoyl-lipoteichoic acid synthesis n=24 unlinked D-alanine substituted
   Anteisopentadecanoyllipoteichoic acid (n=24), linked, unsubstituted + 24 D-alanine + 24 ATP → Anteisopentadecanoyllipoteichoic acid (n=24), linked, D-alanine substituted + 24 AMP + 24 H2O + 24 Diphosphate  (cytosol)
   Genes: IV75_RS10185

41. anteisopentadecanoyl-lipoteichoic acid synthesis (n=24), linked, N-acetylglucosamine substituted, EC 2.7.8.-
   Anteisopentadecanoyllipoteichoic acid (n=24), linked, unsubstituted + 24 UDP-N-acetyl-alpha-D-glucosamine(2-) ⇌ Anteisopentadecanoyllipoteichoic acid (n=24), linked, N-acetyl-D-glucosamine + 24 H+ + 24 UDP  (cytosol)
   Genes: IV75_RS07380

42. anteisoheptadecanoyl-lipoteichoic acid synthesis (n=24), linked, unsubstituted, EC 2.7.8.12
   24 CDPglycerol + Diglucosyl-1,2 dianteisoheptadecanoylglycerol ⇌ Anteisoheptadecanoyllipoteichoic acid (n=24), linked, unsubstituted + 24 CMP + 24 H+  (cytosol)
   Genes: IV75_RS10925

43. Anteisoheptadecanoyl-lipoteichoic acid synthesis n=24 linked glucose substituted
   Anteisoheptadecanoyllipoteichoic acid (n=24), linked, unsubstituted + 24 UDPglucose ⇌ Anteisoheptadecanoyllipoteichoic acid (n=24), linked, glucose substituted + 24 H+ + 24 UDP  (cytosol)
   Genes: IV75_RS05495

44. Anteisoheptadecanoyl-lipoteichoic acid synthesis n=24 unlinked D-alanine substituted
   Anteisoheptadecanoyllipoteichoic acid (n=24), linked, unsubstituted + 24 D-alanine + 24 ATP → Anteisoheptadecanoyllipoteichoic acid (n=24), linked, D-alanine substituted + 24 AMP + 24 H2O + 24 Diphosphate  (cytosol)
   Genes: IV75_RS10185

45. anteisoheptadecanoyl-lipoteichoic acid synthesis (n=24), linked, N-acetylglucosamine substituted, EC 2.7.8.-
   Anteisoheptadecanoyllipoteichoic acid (n=24), linked, unsubstituted + 24 UDP-N-acetyl-alpha-D-glucosamine(2-) ⇌ Anteisoheptadecanoyllipoteichoic acid (n=24), linked, N-acetyl-D-glucosamine + 24 H+ + 24 UDP  (cytosol)
   Genes: IV75_RS07380

46. isotetradecanoyl-lipoteichoic acid synthesis (n=24), linked, unsubstituted, EC 2.7.8.12
   24 CDPglycerol + Diglucosyl-1,2 diisotetradecanoylglycerol ⇌ 24 CMP + 24 H+ + Isotetradecanoyllipoteichoic acid (n=24), linked, unsubstituted  (cytosol)
   Genes: IV75_RS10925

47. Isotetradecanoyl-lipoteichoic acid synthesis n=24 linked glucose substituted
   Isotetradecanoyllipoteichoic acid (n=24), linked, unsubstituted + 24 UDPglucose ⇌ 24 H+ + Isotetradecanoyllipoteichoic acid (n=24), linked, glucose substituted + 24 UDP  (cytosol)
   Genes: IV75_RS05495

48. Isotetradecanoyl-lipoteichoic acid synthesis n=24 unlinked D-alanine substituted
   24 D-alanine + 24 ATP + Isotetradecanoyllipoteichoic acid (n=24), linked, unsubstituted → 24 AMP + 24 H2O + Isotetradecanoyllipoteichoic acid (n=24), linked, D-alanine substituted + 24 Diphosphate  (cytosol)
   Genes: IV75_RS10185

49. isotetradecanoyl-lipoteichoic acid synthesis (n=24), linked, N-acetylglucosamine substituted, EC 2.7.8.-
   Isotetradecanoyllipoteichoic acid (n=24), linked, unsubstituted + 24 UDP-N-acetyl-alpha-D-glucosamine(2-) ⇌ 24 H+ + Isotetradecanoyllipoteichoic acid (n=24), linked, N-acetyl-D-glucosamine + 24 UDP  (cytosol)
   Genes: IV75_RS07380

50. isopentadecanoyl-lipoteichoic acid synthesis (n=24), linked, unsubstituted, EC 2.7.8.12
   24 CDPglycerol + Diglucosyl-1,2 diisopentadecanoylglycerol ⇌ 24 CMP + 24 H+ + Isopentadecanoyllipoteichoic acid (n=24), linked, unsubstituted  (cytosol)
   Genes: IV75_RS10925

51. Isopentadecanoyl-lipoteichoic acid synthesis n=24 linked glucose substituted
   Isopentadecanoyllipoteichoic acid (n=24), linked, unsubstituted + 24 UDPglucose ⇌ 24 H+ + Isopentadecanoyllipoteichoic acid (n=24), linked, glucose substituted + 24 UDP  (cytosol)
   Genes: IV75_RS05495

52. Isopentadecanoyl-lipoteichoic acid synthesis n=24 unlinked D-alanine substituted
   24 D-alanine + 24 ATP + Isopentadecanoyllipoteichoic acid (n=24), linked, unsubstituted → 24 AMP + 24 H2O + Isopentadecanoyllipoteichoic acid (n=24), linked, D-alanine substituted + 24 Diphosphate  (cytosol)
   Genes: IV75_RS10185

53. isopentadecanoyl-lipoteichoic acid synthesis (n=24), linked, N-acetylglucosamine substituted, EC 2.7.8.-
   Isopentadecanoyllipoteichoic acid (n=24), linked, unsubstituted + 24 UDP-N-acetyl-alpha-D-glucosamine(2-) ⇌ 24 H+ + Isopentadecanoyllipoteichoic acid (n=24), linked, N-acetyl-D-glucosamine + 24 UDP  (cytosol)
   Genes: IV75_RS07380

54. isohexadecanoyl-lipoteichoic acid synthesis (n=24), linked, unsubstituted, EC 2.7.8.12
   24 CDPglycerol + Diglucosyl-1,2 diisohexadecanoylglycerol ⇌ 24 CMP + 24 H+ + Isohexadecanoyllipoteichoic acid (n=24), linked, unsubstituted  (cytosol)
   Genes: IV75_RS10925

55. Isohexadecanoyl-lipoteichoic acid synthesis n=24 linked glucose substituted
   Isohexadecanoyllipoteichoic acid (n=24), linked, unsubstituted + 24 UDPglucose ⇌ 24 H+ + Isohexadecanoyllipoteichoic acid (n=24), linked, glucose substituted + 24 UDP  (cytosol)
   Genes: IV75_RS05495

56. Isohexadecanoyl-lipoteichoic acid synthesis n=24 unlinked D-alanine substituted
   24 D-alanine + 24 ATP + Isohexadecanoyllipoteichoic acid (n=24), linked, unsubstituted → 24 AMP + 24 H2O + Isohexadecanoyllipoteichoic acid (n=24), linked, D-alanine substituted + 24 Diphosphate  (cytosol)
   Genes: IV75_RS10185

57. isohexadecanoyl-lipoteichoic acid synthesis (n=24), linked, N-acetylglucosamine substituted, EC 2.7.8.-
   Isohexadecanoyllipoteichoic acid (n=24), linked, unsubstituted + 24 UDP-N-acetyl-alpha-D-glucosamine(2-) ⇌ 24 H+ + Isohexadecanoyllipoteichoic acid (n=24), linked, N-acetyl-D-glucosamine + 24 UDP  (cytosol)
   Genes: IV75_RS07380

58. isoheptadecanoyl-lipoteichoic acid synthesis (n=24), linked, unsubstituted, EC 2.7.8.12
   24 CDPglycerol + Diglucosyl-1,2 diisoheptadecanoylglycerol ⇌ 24 CMP + 24 H+ + Isoheptadecanoyllipoteichoic acid (n=24), linked, unsubstituted  (cytosol)
   Genes: IV75_RS10925

59. Isoheptadecanoyl-lipoteichoic acid synthesis n=24 linked glucose substituted
   Isoheptadecanoyllipoteichoic acid (n=24), linked, unsubstituted + 24 UDPglucose ⇌ 24 H+ + Isoheptadecanoyllipoteichoic acid (n=24), linked, glucose substituted + 24 UDP  (cytosol)
   Genes: IV75_RS05495

60. Isoheptadecanoyl-lipoteichoic acid synthesis n=24 unlinked D-alanine substituted
   24 D-alanine + 24 ATP + Isoheptadecanoyllipoteichoic acid (n=24), linked, unsubstituted → 24 AMP + 24 H2O + Isoheptadecanoyllipoteichoic acid (n=24), linked, D-alanine substituted + 24 Diphosphate  (cytosol)
   Genes: IV75_RS10185

61. isoheptadecanoyl-lipoteichoic acid synthesis (n=24), linked, N-acetylglucosamine substituted, EC 2.7.8.-
   Isoheptadecanoyllipoteichoic acid (n=24), linked, unsubstituted + 24 UDP-N-acetyl-alpha-D-glucosamine(2-) ⇌ 24 H+ + Isoheptadecanoyllipoteichoic acid (n=24), linked, N-acetyl-D-glucosamine + 24 UDP  (cytosol)
   Genes: IV75_RS07380

62. UDP-N-acetylenolpyruvoylglucosamine reductase, EC 1.1.1.158
   H+ + NADPH + UDP-N-acetyl-3-O-(1-carboxyvinyl)-D-glucosamine → NADP+ + UDP-N-acetylmuramate  (cytosol)
   Genes: IV75_RS15620

63. UDP-N-acetylmuramoyl-L-alanine synthetase, EC 6.3.2.8
   L-alanine + ATP + UDP-N-acetylmuramate → ADP + H+ + phosphate + UDP-N-acetylmuramoyl-L-alanine  (cytosol)
   Genes: IV75_RS14200

64. UDP-N-acetylmuramoyl-L-alanyl-D-glutamate synthetase, EC 6.3.2.9
   ATP + D-Glutamate + UDP-N-acetylmuramoyl-L-alanine → ADP + H+ + phosphate + UDP-N-acetylmuramoyl-L-alanyl-D-glutamate  (cytosol)
   Genes: IV75_RS14425

65. UDP-N-acetylmuramoyl-L-alanyl-D-glutamyl-meso-2,6-diaminopimelate synthetase, EC 6.3.2.13
   meso-2,6-Diaminoheptanedioate + ATP + UDP-N-acetylmuramoyl-L-alanyl-D-glutamate → ADP + H+ + phosphate + UDP-N-acetylmuramoyl-L-alanyl-D-gamma-glutamyl-meso-2,6-diaminopimelate  (cytosol)
   Genes: IV75_RS14415 or IV75_RS08995

66. UDP-N-acetylmuramoyl-L-alanyl-D-glutamyl-meso-2,6-diaminopimeloyl-D-alanyl-D-alanine synthetase, EC 6.3.2.15
   D-Alanyl-D-alanine + ATP + UDP-N-acetylmuramoyl-L-alanyl-D-gamma-glutamyl-meso-2,6-diaminopimelate → ADP + H+ + phosphate + UDP-N-acetylmuramoyl-L-alanyl-D-glutamyl-meso-2,6-diaminopimeloyl-D-alanyl-D-alanine  (cytosol)

67. Undecaprenyl diphosphate synthase, EC 2.5.1.31
   Farnesyl diphosphate + 8 Isopentenyl diphosphate → 8 Diphosphate + Undecaprenyl diphosphate  (cytosol)
   Genes: IV75_RS03125

68. URFGTT, EC 2.1.1.-
   2-Octaprenyl-6-methoxy-1,4-benzoquinone + S-Adenosyl-L-methionine → 2-Octaprenyl-3-methyl-6-methoxy-1,4-benzoquinone + S-Adenosyl-L-homocysteine + H+  (cytosol)
   Genes: IV75_RS09205